A KEGG organism pathway
Organism: Burkholderia pseudomallei MSHR511 (Prokaryotes > Bacteria > Betaproteobacteria > Burkholderia)
Projected from a reference pathway through KEGG orthologs, so not all of it need apply to this organism.

## Reactions
  Geranylgeranyl diphosphate => Prephytoene diphosphate. 2 Geranylgeranyl diphosphate <=> Diphosphate + Prephytoene diphosphate (R02065, EC 2.5.1.32). Catalysed by 15-cis-phytoene synthase: hpnD (BBQ_1248).
  Prephytoene diphosphate => 15-cis-Phytoene. Prephytoene diphosphate <=> Diphosphate + 15-cis-Phytoene (R04218, EC 2.5.1.32). Catalysed by 15-cis-phytoene synthase: hpnD.
  Prephytoene diphosphate => 15-cis-Phytoene. Prephytoene diphosphate <=> all-trans-Phytoene + Diphosphate (R07270, EC 2.5.1.32). Catalysed by 15-cis-phytoene synthase: hpnD.

This pathway is Carotenoid biosynthesis - Burkholderia pseudomallei MSHR511.
KEGG pathway bpsm00906
Class: Metabolism > Metabolism of terpenoids and polyketides
